Anaerotruncus_SEED_model (itsamit/BovineGut): Starch and sucrose metabolism
Organism: an organism or community that the file does not name
14 reactions and 15 genes.
The model file names no subsystems; reactions are grouped by the subsystem or pathway that their identifiers have in BiGG, VMH, KEGG or MetaCyc, so a group may be only a fragment of its pathway.

1. ATP alpha D glucose 1 phosphate adenylyltransferase, EC 2.7.7.27
   ATP + Glucose-1-phosphate <-> PPi + ADPglucose  (cytosol_0)
   Genes: (fig|6666666.1104744.peg.270) and (fig|6666666.1104744.peg.269)

2. 1,4-beta-D-Glucan glucohydrolase, EC 3.2.1.74
   H2O + Celloheptaose <-> D-Glucose + Cellohexaose  (cytosol_0)
   Genes: fig|6666666.1104744.peg.2812 or fig|6666666.1104744.peg.1493 or fig|6666666.1104744.peg.939

3. Amylomaltase (maltotetraose), EC 2.4.1.25, 2.4.1.8, 3.2.1.20
   Maltose + Maltotetraose <-> D-Glucose + Maltopentaose  (cytosol_0)
   Genes: fig|6666666.1104744.peg.310

4. cellotriose glucohydrolase, EC 3.2.1.74
   H2O + Cellotriose <-> D-Glucose + CELB  (cytosol_0)
   Genes: fig|6666666.1104744.peg.1493 or fig|6666666.1104744.peg.939 or fig|6666666.1104744.peg.2812

5. 1,4-beta-D-Glucan glucohydrolase, EC 3.2.1.74
   H2O + Cellopentaose <-> D-Glucose + Cellotetraose  (cytosol_0)
   Genes: fig|6666666.1104744.peg.2812 or fig|6666666.1104744.peg.939 or fig|6666666.1104744.peg.1493

6. Amylomaltase (maltopentaose), EC 2.4.1.25, 2.4.1.8, 3.2.1.20
   Maltose + Maltopentaose <-> D-Glucose + Maltohexaose  (cytosol_0)
   Genes: fig|6666666.1104744.peg.310

7. Amylomaltase (maltotriose), EC 2.4.1.25, 2.4.1.8, 3.2.1.20
   Maltose + Amylotriose <-> D-Glucose + Maltotetraose  (cytosol_0)
   Genes: fig|6666666.1104744.peg.310

8. 1,4-beta-D-Glucan glucohydrolase, EC 3.2.1.74
   H2O + Cellotetraose <-> D-Glucose + Cellotriose  (cytosol_0)
   Genes: fig|6666666.1104744.peg.2812 or fig|6666666.1104744.peg.939 or fig|6666666.1104744.peg.1493

9. Dextrin 6-alpha-D-glucanohydrolase, EC 3.2.1.33
   H2O + Starch <-> D-Glucose + Amylose  (cytosol_0)
   Genes: fig|6666666.1104744.peg.3077 or fig|6666666.1104744.peg.2866

10. 1,4-beta-D-Glucan glucohydrolase, EC 3.2.1.74
   H2O + Cellohexaose <-> D-Glucose + Cellopentaose  (cytosol_0)
   Genes: fig|6666666.1104744.peg.1493 or fig|6666666.1104744.peg.939 or fig|6666666.1104744.peg.2812

11. cellobiose glucohydrolase, EC 3.2.1.21
   H2O + CELB -> 2 beta-D-Glucose  (cytosol_0)
   Genes: fig|6666666.1104744.peg.3054 or fig|6666666.1104744.peg.1956 or fig|6666666.1104744.peg.3147

12. cellobiose glucohydrolase, EC 3.2.1.21, 3.2.1.74
   H2O + CELB -> 2 D-Glucose  (cytosol_0)
   Genes: fig|6666666.1104744.peg.3147 or fig|6666666.1104744.peg.1956 or fig|6666666.1104744.peg.3054 or fig|6666666.1104744.peg.1493 or fig|6666666.1104744.peg.939 or fig|6666666.1104744.peg.2812

13. 3 phospho D glyceroyl phosphate alpha D glucose 1 phosphate 6 phosphotransferase, EC 2.7.1.106
   H+ + Glucose-1-phosphate + 1,3-Bisphospho-D-glycerate <-> 3-Phosphoglycerate + alpha-D-glucose-1,6-biphosphate  (cytosol_0)
   Genes: fig|6666666.1104744.peg.2678 or fig|6666666.1104744.peg.460 or fig|6666666.1104744.peg.1779

14. Sucrose 6-phosphate fructohydrolase, EC 3.2.1.26
   H2O + 6-Phosphosucrose <-> D-glucose-6-phosphate + D-Fructose  (cytosol_0)
   Genes: fig|6666666.1104744.peg.703